AGORA2 Staphylococcus aureus M0375: Tetrahydrobiopterin metabolism
Organism: Staphylococcus aureus M0375
3 reactions and 2 genes.

- 6,7-dihydrobiopterin + H+ + NADH -> NAD+ + 5,6,7,8-tetrahydrobiopterin in the cytosol. 6, 7-Dihydropteridine Reductase (EC 1.5.1.34), encoded by UI5_RS05885.
- GTP + H2O -> 7,8-dihydroneopterin 3-triphosphate(4-) + Formate + H+ in the cytosol. GTP Cyclohydrolase I (EC 3.5.4.16), encoded by 1158528.3.1072_2.peg.
- 6,7-dihydrobiopterin + H+ + NADPH -> NADP+ + 5,6,7,8-tetrahydrobiopterin in the cytosol. NADPH:6, 7-Dihydropteridine Oxidoreductase Ec:1.5.1.34, encoded by UI5_RS05885.

Genes: UI5_RS05885, 1158528.3.1072_2.peg